1236608.7 (emmamglass/Bacterial_Pathogens_GENRE_Database): Glucosinolate biosynthesis
Organism: Moraxella catarrhalis BBH18
6 reactions and 1 gene.
The model file names no subsystems; reactions are grouped by the subsystem or pathway that their identifiers have in BiGG, VMH, KEGG or MetaCyc, so a group may be only a fragment of its pathway.
Gene identifiers with a prefix, such as mct:MCR_1025, appear to be sequence matches in KEGG and can belong to other species.

1. 2-(2'-methylthio)ethylmalate hydroxymutase (rxn13975_c), EC 5.4.4.-
   2-(2'-Methylthio)ethylmalate ⇌ 3-(2'-Methylthio)ethylmalate  (cytosol)
   Genes: mct:MCR_1025

2. 2-(3'-methylthio)heptylmalate hydroxymutase (rxn14156_c), EC 5.4.4.-
   2-(7'-Methylthio)heptylmalate ⇌ 3-(7'-Methylthio)heptylmalate  (cytosol)
   Genes: mct:MCR_1025

3. 2-(3'-methylthio)butylmalate hydroxymutase (rxn14059_c), EC 5.4.4.-
   2-(4'-Methylthio)butylmalate ⇌ 3-(4'-Methylthio)butylmalate  (cytosol)
   Genes: mct:MCR_1025

4. 2-(3'-methylthio)pentylmalate hydroxymutase (rxn14278_c), EC 5.4.4.-
   2-(5'-Methylthio)pentylmalate ⇌ 3-(5'-Methylthio)pentylmalate  (cytosol)
   Genes: mct:MCR_1025

5. 2-(3'-methylthio)hexylmalate hydroxymutase (rxn13995_c), EC 5.4.4.-
   2-(6'-Methylthio)hexylmalate ⇌ 3-(6'-Methylthio)hexylmalate  (cytosol)
   Genes: mct:MCR_1025

6. 2-(3'-methylthio)propylmalate hydroxymutase (rxn14248_c), EC 5.4.4.-
   2-(3'-Methylthio)propylmalate ⇌ 3-(3'-Methylthio)propylmalate  (cytosol)
   Genes: mct:MCR_1025